Nitrogen cycle - Terrihabitans soli
KEGG pathway tso01310
Organism: Terrihabitans soli (Prokaryotes > Bacteria > Alphaproteobacteria > Terrihabitans)
Projected from a reference pathway through KEGG orthologs, so not all of it need apply to this organism.
Class: Pathway map

## Assimilatory nitrate reduction, nitrate => ammonia (module M00531, complete in this genome)
(1) Nitrate => Nitrite. Nitrite + Acceptor + H2O <=> Nitrate + Reduced acceptor (R00798, EC 1.7.99.-). Catalysed by assimilatory nitrate reductase catalytic subunit: nasA (IZ6_30040).
(2) Nitrite => Ammonia. Ammonia + 2 H2O + 6 Oxidized ferredoxin <=> Nitrite + 6 Reduced ferredoxin + 6 H+ (R00790, EC 1.7.7.1). Catalysed by ferredoxin-nitrite reductase: nirA (IZ6_30060). Alternatively: Ammonia + 3 NAD+ + 2 H2O <=> Nitrite + 3 NADH + 3 H+ (R00787, EC 1.7.1.4). Catalysed by nitrite reductase [NAD(P)H] large subunit: IZ6_30070. Alternatively: Ammonia + 3 NADP+ + 2 H2O <=> Nitrite + 3 NADPH + 3 H+ (R00789, EC 1.7.1.4). Catalysed by nitrite reductase [NAD(P)H] large subunit: IZ6_30070.

## Modules complete in this genome
  Assimilatory nitrate reduction, nitrate => ammonia (M00531)
